CoA synthesis in Bacillus cereus 03BB108
Subsystem of AGORA2 Bacillus cereus 03BB108, a genome-scale metabolic model of Bacillus cereus 03BB108, version 2.01. It holds 11 reactions and 22 genes.

- apoprotein + CoA → acyl carrier protein + H+ + adenosine 3,5-bismonophosphate(4-) in the cytosol. acyl-carrier protein synthase (EC 2.7.8.7), encoded by AK40_RS25975.
- 2-Dehydropantoate ⇌ 3-methyl-2-oxobutanoate + formaldehyde in the cytosol. 2 dehydropantoate formaldehyde lyase 3 methyl 2 oxobutanoate forming, encoded by AK40_RS26365.
- 3-methyl-2-oxobutanoate + H2O + 5,10-Methylenetetrahydrofolate → 2-Dehydropantoate + 5,6,7,8-Tetrahydrofolate in the cytosol. 3-methyl-2-oxobutanoate hydroxymethyltransferase (EC 2.1.2.11), encoded by (AK40_RS04860 or WP_000851103.1) or AK40_RS26365.
- 2-Dehydropantoate + H+ + NADPH ⇌ NADP+ + (R)-Pantoate in the cytosol. 2 dehydropantoate 2 reductase (EC 1.1.1.169), encoded by (AK40_RS06095 or WP_000861131.1 or AK40_RS04155) or (AK40_RS06265 or WP_001994788.1 or WP_001995047.1 or AK40_RS16390) or (AK40_RS16390 or AK40_RS06265 or WP_001994788.1 or WP_001995047.1).
- beta-alanine + ATP + (R)-Pantoate → AMP + H+ + (R)-Pantothenate + Diphosphate in the cytosol. pantothenate synthase (EC 6.3.2.1), encoded by WP_001995293.1 or AK40_RS04865.
- ATP + (R)-Pantothenate → D-4-Phosphopantothenate + ADP + H+ in the cytosol. Pantothenate Kinase (EC 2.7.1.33), encoded by AK40_RS25000 or AK40_RS11285.
- D-4-Phosphopantothenate + ATP + L-cysteine → N-((R)-4-Phosphopantothenoyl)-L-cysteine + AMP + H+ + Diphosphate in the cytosol. Phosphopantothenate-Cysteine Ligase (EC 6.3.2.-, 6.3.2.5), encoded by AK40_RS16130 or AK40_RS11415.
- N-((R)-4-Phosphopantothenoyl)-L-cysteine + H+ → CO2 + Pantetheine 4-phosphate in the cytosol. Phosphopantothenoylcysteine Decarboxylase (EC 4.1.1.36), encoded by (AK40_RS16130 or AK40_RS11415) and (AK40_RS16130 or WP_000911731.1).
- ATP + H+ + Pantetheine 4-phosphate → Dephospho-CoA + Diphosphate in the cytosol. Phosphopantetheine Adenylyltransferase (Ec 2.7.7.3), encoded by WP_000200598.1 or AK40_RS16435.
- ATP + Dephospho-CoA → ADP + CoA + H+ in the cytosol. Dephospho Coenzyme A Kinase (EC 2.7.1.24), encoded by WP_000219302.1 or AK40_RS19820.
- D-4-Phosphopantothenate + CTP + L-cysteine → N-((R)-4-Phosphopantothenoyl)-L-cysteine + CMP + H+ + Diphosphate in the cytosol. (R)-4-Phosphopantothenate:L-Cysteine Ligase Ec:6.3.2.5, encoded by AK40_RS16130 or AK40_RS11415.